BiGGr 364106_46: Transport, Outer Membrane
Organism: Escherichia coli UTI89 (genome 364106.46)
39 reactions and 21 genes.
The model file names no subsystems; reactions are grouped by the subsystem or pathway that their identifiers have in BiGG, VMH, KEGG or MetaCyc, so a group may be only a fragment of its pathway.

1. Guanine transport via diffusion (extracellular to periplasm)
   guanine [extracellular space] <=> guanine [periplasm]
   Genes: MBPPAJAK_00396

2. inosine transport via diffusion (extracellular to periplasm)
   inosine [extracellular space] <=> inosine [periplasm]
   Genes: MBPPAJAK_00396

3. maltoseMaltotriose transport via diffusion (extracellular to periplasm) irreversible
   maltose [extracellular space] => maltose [periplasm]
   Genes: MBPPAJAK_04268

4. deoxyuridine transport via diffusion (extracellular to periplasm)
   2'-deoxyuridine [extracellular space] <=> 2'-deoxyuridine [periplasm]
   Genes: MBPPAJAK_00396

5. aerobactin secretion (to extracellular)
   aerobactinate(3-) [periplasm] + hydron [periplasm] => aerobactinate(3-) [extracellular space] + hydron [cytosol]

6. uridine transport via diffusion (extracellular to periplasm)
   uridine [extracellular space] <=> uridine [periplasm]
   Genes: MBPPAJAK_00396

7. protoheme transport irreversible out via diffusion (periplasm to extracellular)
   ferroheme b(2-) [periplasm] => ferroheme b(2-) [extracellular space]

8. Fatty acid (dodecanoate) transport via facilitated irreversible diffusion (extracellular to periplasm)
   dodecanoate [extracellular space] => dodecanoate [periplasm]
   Genes: MBPPAJAK_02434

9. Tetradecanoate transport via facilitated irreversible diffusion (extracellular to periplasm)
   tetradecanoate [extracellular space] => tetradecanoate [periplasm]
   Genes: MBPPAJAK_02434

10. Hexadecanoate transport via facilitated irreversible diffusion (extracellular to periplasm)
   hexadecanoate [extracellular space] => hexadecanoate [periplasm]
   Genes: MBPPAJAK_02434

11. Octadecanoate transport via facilitated irreversible diffusion (extracellular to periplasm)
   octadecanoate [extracellular space] => octadecanoate [periplasm]
   Genes: MBPPAJAK_02434

12. Octadecenoate (n-C18:1) transport via facilitated irreversible diffusion (extracellular to periplasm)
   oleate [extracellular space] => oleate [periplasm]
   Genes: MBPPAJAK_02434

13. adenosine transport via diffusion (extracellular to periplasm)
   adenosine [extracellular space] <=> adenosine [periplasm]
   Genes: MBPPAJAK_00396

14. deoxyadenosine transport via diffusion (extracellular to periplasm)
   2'-deoxyadenosine [extracellular space] <=> 2'-deoxyadenosine [periplasm]
   Genes: MBPPAJAK_00396

15. deoxycytidine transport via diffusion (extracellular to periplasm)
   2'-deoxycytidine [extracellular space] <=> 2'-deoxycytidine [periplasm]
   Genes: MBPPAJAK_00396

16. N-acetylneuraminate transport via diffusion (extracellular to periplasm)
   N-acetyl-beta-neuraminate [extracellular space] <=> N-acetyl-beta-neuraminate [periplasm]
   Genes: MBPPAJAK_04648 or MBPPAJAK_00923 or MBPPAJAK_02309

17. copper transport out via proton antiport
   copper(1+) [cytosol] + hydron [extracellular space] => copper(1+) [extracellular space] + hydron [cytosol]
   Genes: MBPPAJAK_00524 and MBPPAJAK_00526 and MBPPAJAK_00525 and MBPPAJAK_00527

18. Tetradecenoate transport via facilitated irreversible diffusion (extracellular to periplasm)
   myristoleate [extracellular space] => myristoleate [periplasm]
   Genes: MBPPAJAK_02434

19. Hexadecenoate transport via facilitated irreversible diffusion (extracellular to periplasm)
   palmitoleate [extracellular space] => palmitoleate [periplasm]
   Genes: MBPPAJAK_02434

20. myo-inositol phosphate transport via diffusion (extracellular to periplasm)
   myo-inositol hexakisphosphate(12-) [extracellular space] => myo-inositol hexakisphosphate(12-) [periplasm]

21. Chloramphenicol transport via TolC system
   chloramphenicol [periplasm] + hydron [periplasm] => chloramphenicol [extracellular space] + hydron [cytosol]
   Genes: (MBPPAJAK_00447 and MBPPAJAK_03226 and MBPPAJAK_02593) or (MBPPAJAK_00447 and MBPPAJAK_03226 and MBPPAJAK_00446)

22. Minocycline transport via TolC system
   hydron [periplasm] + minocycline zwitterion [periplasm] => hydron [cytosol] + minocycline zwitterion [extracellular space]
   Genes: (MBPPAJAK_00447 and MBPPAJAK_03226 and MBPPAJAK_02593) or (MBPPAJAK_00447 and MBPPAJAK_03226 and MBPPAJAK_00446)

23. Doxorubicin transport via TolC system
   doxorubicin [periplasm] + hydron [periplasm] => doxorubicin [extracellular space] + hydron [cytosol]
   Genes: (MBPPAJAK_00447 and MBPPAJAK_03226 and MBPPAJAK_00446) or (MBPPAJAK_00447 and MBPPAJAK_03226 and MBPPAJAK_02593)

24. Tetracycline transport via TolC system
   hydron [periplasm] + tetracycline zwitterion [periplasm] => hydron [cytosol] + tetracycline zwitterion [extracellular space]
   Genes: (MBPPAJAK_00447 and MBPPAJAK_03226 and MBPPAJAK_02593) or (MBPPAJAK_00447 and MBPPAJAK_03226 and MBPPAJAK_00446)

25. Methane Transport(extracellular via diffusion)
   methane [extracellular space] <=> methane [periplasm]

26. 2-Deoxy-D-glucose transport via diffusion (extracellular)
   2-deoxy-D-glucopyranose [extracellular space] <=> 2-deoxy-D-glucopyranose [periplasm]
   Genes: MBPPAJAK_01484 or MBPPAJAK_00263 or MBPPAJAK_02309 or MBPPAJAK_00923

27. Cob(1)alamin transport via ton system (extermal)
   cob(I)alamin(1-) [extracellular space] + hydron [periplasm] => cob(I)alamin(1-) [periplasm] + hydron [cytosol]
   Genes: MBPPAJAK_01331 and MBPPAJAK_03185 and MBPPAJAK_03186 and MBPPAJAK_04229

28. Cobinamide transport via ton system (extermal)
   cobinamide [extracellular space] + hydron [periplasm] => cobinamide [periplasm] + hydron [cytosol]
   Genes: MBPPAJAK_01331 and MBPPAJAK_03185 and MBPPAJAK_03186 and MBPPAJAK_04229

29. Ai2 transport, outer membrane
   (2R,4S)-2-methyltetrahydrofuran-2,3,3,4-tetrol [extracellular space] <=> (2R,4S)-2-methyltetrahydrofuran-2,3,3,4-tetrol [periplasm]
   Genes: MBPPAJAK_02309 or MBPPAJAK_00923 or MBPPAJAK_00263 or MBPPAJAK_01484

30. cesium transport via diffusion
   caesium(1+) [extracellular space] <=> caesium(1+) [periplasm]
   Genes: MBPPAJAK_00923 or MBPPAJAK_02309 or MBPPAJAK_00263 or MBPPAJAK_01484

31. Adenosylcobalimin transport via ton system (extermal)
   cobamamide [extracellular space] + hydron [periplasm] => cobamamide [periplasm] + hydron [cytosol]
   Genes: MBPPAJAK_01331 and MBPPAJAK_03185 and MBPPAJAK_03186 and MBPPAJAK_04229

32. methylphosphonic acid transport via diffusion (extracellular to periplasm)
   methylphosphonate(1-) [extracellular space] <=> methylphosphonate(1-) [periplasm]
   Genes: MBPPAJAK_00923 or MBPPAJAK_00263 or MBPPAJAK_02309 or MBPPAJAK_01484

33. p-aminobenzoyl glutamate transport via diffusion (extracellular to periplasm)
   N-(4-aminobenzoyl)-L-glutamate [extracellular space] <=> N-(4-aminobenzoyl)-L-glutamate [periplasm]
   Genes: MBPPAJAK_00263 or MBPPAJAK_01484 or MBPPAJAK_02309 or MBPPAJAK_00923

34. 2,3-dihydroxypropane 1-sulfonate transport via diffusion
   3-sulfopropanediol(1-) [extracellular space] <=> 3-sulfopropanediol(1-) [periplasm]
   Genes: GAP

35. sulphoquinovose transport via diffusion
   6-sulfo-alpha-D-quinovose(1-) [extracellular space] <=> 6-sulfo-alpha-D-quinovose(1-) [periplasm]
   Genes: GAP

36. Novobiocin transport via TolC system
   hydron [periplasm] + novobiocin [periplasm] => hydron [cytosol] + novobiocin [extracellular space]
   Genes: (MBPPAJAK_00447 and MBPPAJAK_03226 and MBPPAJAK_02593) or (MBPPAJAK_00447 and MBPPAJAK_03226 and MBPPAJAK_00446)

37. Novobiocin transport via diffusion (extracellular to periplasm)
   novobiocin [extracellular space] <=> novobiocin [periplasm]
   Genes: none (spontaneous)

38. Rifampin transport via TolC system
   hydron [periplasm] + rifampicin [periplasm] => hydron [cytosol] + rifampicin [extracellular space]
   Genes: (MBPPAJAK_00447 and MBPPAJAK_03226 and MBPPAJAK_00446) or (MBPPAJAK_00447 and MBPPAJAK_03226 and MBPPAJAK_02593)

39. Rifampin transport via diffusion (extracellular to periplasm)
   rifampicin [extracellular space] <=> rifampicin [periplasm]
   Genes: none (spontaneous)

Genes: MBPPAJAK_00396, MBPPAJAK_04268, MBPPAJAK_02434, MBPPAJAK_04648, MBPPAJAK_00923, MBPPAJAK_02309, MBPPAJAK_00524, MBPPAJAK_00526, MBPPAJAK_00525, MBPPAJAK_00527, MBPPAJAK_00447, MBPPAJAK_03226, MBPPAJAK_02593, MBPPAJAK_00446, MBPPAJAK_01484, MBPPAJAK_00263, MBPPAJAK_01331, MBPPAJAK_03185, MBPPAJAK_03186, MBPPAJAK_04229, GAP